Methane metabolism in an organism or community that the file does not name
Subsystem of HOT1A3_carveme_annotations_gapfill_model_SEED_model (wosnat/HOT1A3-model), a genome-scale metabolic model of an organism or community that the file does not name. It holds 6 reactions and 5 genes.
The model file names no subsystems; reactions are grouped by the subsystem or pathway that their identifiers have in BiGG, VMH, KEGG or MetaCyc, so a group may be only a fragment of its pathway.

1. ATP:D-fructose-6-phosphate 1-phosphotransferase, EC 2.7.1.11
   ATP + D-fructose-6-phosphate -> ADP + H+ + D-fructose-1,6-bisphosphate  (cytosol_0)
   Genes: ACZ81_RS10020

2. D-Fructose-1,6-bisphosphate 1-phosphohydrolase, EC 3.1.3.11
   H2O + D-fructose-1,6-bisphosphate -> Phosphate + D-fructose-6-phosphate  (cytosol_0)
   Genes: ACZ81_RS00890

3. D fructose 1 6 bisphosphate D glyceraldehyde 3 phosphate lyase glycerone phosphate forming, EC 4.1.2.13
   D-fructose-1,6-bisphosphate <-> Glycerone-phosphate + Glyceraldehyde3-phosphate  (cytosol_0)
   Genes: ACZ81_RS03955

4. S-(hydroxymethyl)glutathione dehydrogenase, EC 1.-.-.-, 1.1.1.284
   NAD + S-(Hydroxymethyl)glutathione <-> NADH + H+ + S-Formylglutathione  (cytosol_0)
   Genes: ACZ81_RS15075

5. S-Formylglutathione hydrolase, EC 3.1.2.12
   H2O + S-Formylglutathione <-> GSH + Formate + H+  (cytosol_0)
   Genes: ACZ81_RS16350

6. S-(hydroxymethyl)glutathione synthase, EC 4.4.1.22
   GSH + Formaldehyde <-> S-(Hydroxymethyl)glutathione  (cytosol_0)
   Genes: unknown gene

Genes: ACZ81_RS10020, ACZ81_RS00890, ACZ81_RS03955, ACZ81_RS15075, ACZ81_RS16350